Cardiolipin Biosynthesis CL(a-13:0/i-15:0/18:2(9Z,11Z)/20:0) (SMP0506931)

Organism: Mus musculus
Category: Metabolite Pathway / Metabolic

Summary
Cardiolipin (CL) is an important component of the inner mitochondrial membrane where it constitutes about 20% of the total lipid composition. It is essential for the optimal function of numerous enzymes that are involved in mitochondrial energy metabolism (Wikipedia). Cardiolipin biosynthesis occurs mainly in the mitochondria, but there also exists an alternative synthesis route for CDP-diacylglycerol that takes place in the endoplasmic reticulum. This second route may supplement this pathway. All membrane-localized enzymes are coloured dark green in the image. First, dihydroxyacetone phosphate (or glycerone phosphate) from glycolysis is used by the cytosolic enzyme glycerol-3-phosphate dehydrogenase [NAD(+)] to synthesize sn-glycerol 3-phosphate. Second, the mitochondrial outer membrane enzyme glycerol-3-phosphate acyltransferase esterifies an acyl-group to the sn-1 position of sn-glycerol 3-phosphate to form 1-acyl-sn-glycerol 3-phosphate (lysophosphatidic acid or LPA). Third, the enzyme 1-acyl-sn-glycerol-3-phosphate acyltransferase converts LPA into phosphatidic acid (PA or 1,2-diacyl-sn-glycerol 3-phosphate) by esterifying an acyl-group to the sn-2 position of the glycerol backbone. PA is then transferred to the inner mitochondrial membrane to continue cardiolipin synthesis. Fourth, magnesium-dependent phosphatidate cytidylyltransferase catalyzes the conversion of PA into CDP-diacylglycerol. Fifth, CDP-diacylglycerol--glycerol-3-phosphate 3-phosphatidyltransferase synthesizes phosphatidylglycerophosphate (PGP). Sixth, phosphatidylglycerophosphatase and protein-tyrosine phosphatase dephosphorylates PGP to form phosphatidylglycerol (PG). Last, cardiolipin synthase catalyzes the synthesis of cardiolipin by transferring a phosphatidyl group from a second CDP-diacylglycerol to PG. It requires a divalent metal cation cofactor.

Reactions among these elements
1. Dihydroxyacetone phosphate + NADH => Glycerol 3-phosphate + NAD; enzyme: Glycerol-3-phosphate dehydrogenase [NAD(+)], cytoplasmic (Gpd1)
2. Anteisotridecanoyl-CoA + Glycerol 3-phosphate => Coenzyme A + LysoPA(a-13:0/0:0); enzyme: Glycerol-3-phosphate acyltransferase
3. LysoPA(a-13:0/0:0) + Isopentadecanoyl-CoA => PA(a-13:0/i-15:0) + Coenzyme A; enzyme: 1-Acyl-sn-glycerol-3-phosphate acyltransferase epsilon
4. Cytidine triphosphate + PA(a-13:0/i-15:0) => Pyrophosphate + CDP-DG(a-13:0/i-15:0); enzyme: Phosphatidate cytidylyltransferase 2
5. CDP-DG(a-13:0/i-15:0) + Glycerol 3-phosphate => PGP(a-13:0/i-15:0) + Cytidine monophosphate; enzyme: CDP-diacylglycerol--glycerol-3-phosphate 3-phosphatidyltransferase, mitochondrial

Proteins
Glycerol-3-phosphate dehydrogenase [NAD(+)], cytoplasmic (Gpd1, P13707); Glycerol-3-phosphate dehydrogenase [NAD(+)], cytoplasmic (Gpd1, Q5DTS5); 1-Acyl-sn-glycerol-3-phosphate acyltransferase epsilon (Agpat5, Q9D1E8); 1-acyl-sn-glycerol-3-phosphate acyltransferase epsilon (Agpat5, Q8CGN6); Phosphatidate cytidylyltransferase 2 (Cds2, Q99L43); Phosphatidate cytidylyltransferase 2 (Cds2, Q6NSU1); CDP-diacylglycerol--glycerol-3-phosphate 3-phosphatidyltransferase, mitochondrial (Pgs1, Q8BHF7); CDP-diacylglycerol--glycerol-3-phosphate 3-phosphatidyltransferase, mitochondrial (Pgs1, Q8R4R7); Phosphatidylglycerophosphatase and protein-tyrosine phosphatase 1 (Ptpmt1, Q66GT5); Phosphatidylglycerophosphatase and protein-tyrosine phosphatase 1 (Ptpmt1, Q9D622); Glycerol-3-phosphate acyltransferase; Cardiolipin synthase

Genes in the diagram
Gpam, Crls1

Metabolites
Anteisotridecanoyl-CoA; CDP-DG(a-13:0/i-15:0); Coenzyme A; Cytidine monophosphate; Cytidine triphosphate; Dihydroxyacetone phosphate; Glycerol 3-phosphate; Hydrogen Ion; Isopentadecanoyl-CoA; LysoPA(a-13:0/0:0); NAD; NADH; PA(a-13:0/i-15:0); PG(16:0/16:0); PGP(a-13:0/i-15:0); Phosphate; Pyrophosphate; Water

References
PMID 3027100, PMID 3755721, PMID 3015943, PMID 1721057, PMID 16682971, PMID 16141072